Ubiquinone and other terpenoid-quinone biosynthesis in Bacillus wiedmannii BAG5X2 1
Subsystem of AGORA2 Bacillus wiedmannii BAG5X2 1, a genome-scale metabolic model of Bacillus wiedmannii BAG5X2 1, version 2.01. It holds 25 reactions and 11 genes.

- chorismate -> 4-hydroxybenzoate + Pyruvate in the cytosol. Chorismate pyruvate lyase (EC 4.1.3.40), no gene assigned. MetaNetX MNXR1161.
- 4-hydroxybenzoate + all-trans-Octaprenyl diphosphate -> 3-Octaprenyl-4-hydroxybenzoate + Diphosphate in the cytosol. Hydroxybenzoate octaprenyltransferase (EC 2.5.1.39), no gene assigned. MetaNetX MNXR55621.
- 3-Octaprenyl-4-hydroxybenzoate + H+ -> 2-Octaprenylphenol + CO2 in the cytosol. Octaprenyl-hydroxybenzoate decarboxylase (EC 4.1.1.-), no gene assigned. MetaNetX MNXR3978.
- 2-Octaprenylphenol + 2 ATP + 3 H2O + NAD+ -> 2-Octaprenyl-6-hydroxyphenol + 2 ADP + 3 H+ + NADH + 2 phosphate in the cytosol. 2-Octaprenylphenol hydroxylase (anaerobic), no gene assigned. MetaNetX MNXR3981.
- 2-Octaprenyl-6-hydroxyphenol + S-Adenosyl-L-methionine -> 2-Octaprenyl-6-methoxyphenol + S-Adenosyl-L-homocysteine + H+ in the cytosol. 2-octaprenyl-6-hydroxyphenol methylase (EC 2.1.1.222, 2.1.1.64), no gene assigned. MetaNetX MNXR3953.
- 2-Octaprenyl-6-methoxyphenol + 2 ATP + 3 H2O + NAD+ -> 2-Octaprenyl-6-methoxy-1,4-benzoquinol + 2 ADP + 3 H+ + NADH + 2 phosphate in the cytosol. 2-octaprenyl-6-methoxyphenol hydroxylase (anaerobic) (EC 1.14.13.-), no gene assigned.
- 2-Octaprenyl-6-methoxy-1,4-benzoquinol + S-Adenosyl-L-methionine -> 2-Octaprenyl-3-methyl-6-methoxy- 1,4-benzoquinol + S-Adenosyl-L-homocysteine + H+ in the cytosol. 2-Octaprenyl-6-methoxy-benzoquinol methylase (EC 2.1.1.201), no gene assigned. MetaNetX MNXR69584.
- 2-Octaprenyl-3-methyl-6-methoxy- 1,4-benzoquinol + 2 ATP + 3 H2O + NAD+ -> 2-Octaprenyl-3-methyl-5-hydroxy-6-methoxy-1,4-benzoquinol + 2 ADP + 3 H+ + NADH + 2 phosphate in the cytosol. 2-Octaprenyl-3-methyl-6-methoxy-1,4-benzoquinol hydroxylase (anaerobic) (EC 1.14.13.-), no gene assigned. MetaNetX MNXR69587.
- 2-Octaprenyl-3-methyl-5-hydroxy-6-methoxy-1,4-benzoquinol + S-Adenosyl-L-methionine -> S-Adenosyl-L-homocysteine + H+ + Ubiquinol-8 in the cytosol. 3-Dimethylubiquinonol 3-methyltransferase (EC 2.1.1.64), no gene assigned. MetaNetX MNXR1632.
- S-Adenosyl-L-homocysteine + Menaquinol 7 + NADP+ -> 2-Demethylmenaquinone 7 + S-Adenosyl-L-methionine + NADPH in the cytosol. S-adenosylmethione,2-demthylmenaquinone methyltransferase (menaquinone 7), no gene assigned. MetaNetX MNXR93929.
- 2-Demethylmenaquinone 7 + CO2 + NADH + Diphosphate -> 1,4-Dihydroxy-2-naphthoate + all-trans-Heptaprenyl diphosphate + NAD+ in the cytosol. 1,4-dihydroxy-2-naphthoate polyprenyltransferase (EC 2.5.1.74), no gene assigned. MetaNetX MNXR79883.
- 1,4-Dihydroxy-2-naphthoate + all-trans-Octaprenyl diphosphate -> 2-Demethylmenaquinone 8 + CO2 + H+ + Diphosphate in the cytosol. 1,4-dihydroxy-2-naphthoate octaprenyltransferase, encoded by 1053191.3.17.peg.
- 2-Demethylmenaquinone 8 + S-Adenosyl-L-methionine -> S-Adenosyl-L-homocysteine + H+ + Menaquinone 8 in the cytosol. S-adenosylmethione:2-demthylmenaquinone methyltransferase (menaquinone 8), encoded by Bacillus_wiedmannii_BAG5X2_1__.RAST.CDS.4656 or Bacillus_wiedmannii_BAG5X2_1__.RAST.CDS.1743.
- S-Adenosyl-L-methionine + Demethylphylloquinone <-> S-Adenosyl-L-homocysteine + H+ + phylloquinone in the cytosol. 2-heptaprenyl-1,4-naphthoquinone methyltransferase (EC 2.1.1.163) (EC 2.1.1.-), encoded by Bacillus_wiedmannii_BAG5X2_1__.RAST.CDS.1743 or Bacillus_wiedmannii_BAG5X2_1__.RAST.CDS.4656. MetaNetX MNXR74897.
- 1,4-Dihydroxy-2-naphthoate + H+ + all-trans-Octaprenyl diphosphate -> 2-Demethylmenaquinol 8 + CO2 + Diphosphate in the cytosol. 1,4-dihydroxy-2-naphthoate octaprenyltransferase (EC 2.5.1.74), no gene assigned. MetaNetX MNXR55224.
- 2-Demethylmenaquinol 8 + S-Adenosyl-L-methionine -> S-Adenosyl-L-homocysteine + H+ + Menaquinol 8 in the cytosol. S-adenosylmethione:2-demthylmenaquinole methyltransferase (menaquinone 8) (EC 2.1.1.163), no gene assigned. MetaNetX MNXR710.
- 2-Oxoglutarate + H+ + Isochorismate <-> 2-Succinyl-6-hydroxy-2,4-cyclohexadiene-1-carboxylate + CO2 + Pyruvate in the cytosol. 2 succinyl 6 hydroxy 2 4 cyclohexadiene 1 carboxylate synthase (EC 4.2.99.20, 2.2.1.9), no gene assigned. MetaNetX MNXR27537.
- 2-Succinyl-6-hydroxy-2,4-cyclohexadiene-1-carboxylate -> H2O + o-Succinylbenzoate in the cytosol. O-succinylbenzoate-CoA synthase (EC 4.2.1.-), encoded by 1053191.3.23.peg. MetaNetX MNXR4945.
- ATP + CoA + o-Succinylbenzoate -> AMP + Diphosphate + O-Succinylbenzoyl-CoA in the cytosol. o-succinylbenzoate-CoA ligase (EC 6.2.1.26), encoded by 1053191.3.22.peg. MetaNetX MNXR4944.
- H+ + O-Succinylbenzoyl-CoA -> 1,4-Dihydroxy-2-naphthoyl-CoA + H2O in the cytosol. 1,4-dihydroxy-2-naphthoyl-CoA synthase, encoded by Bacillus_wiedmannii_BAG5X2_1__.RAST.CDS.21.
- 1,4-Dihydroxy-2-naphthoyl-CoA + H2O -> CoA + 1,4-Dihydroxy-2-naphthoate + H+ in the cytosol. 1,4-dihydroxy-2-naphthoyl-CoA hydrolase, encoded by 1053191.3.5488.peg.
- O-Succinylbenzoyl-CoA -> CoA + 1,4-Dihydroxy-2-naphthoate in the cytosol. naphthoate synthase (EC 4.1.3.36), encoded by 1053191.3.21.peg. MetaNetX MNXR3857.
- chorismate <-> Isochorismate in the cytosol. isochorismate synthase (EC 5.4.99.6), encoded by 1053191.3.18.peg. MetaNetX MNXR3070.
- 2-Oxoglutarate + H+ + Isochorismate -> 2-Succinyl-5-enolpyruvyl-6-hydroxy-3-cyclohexene-1-carboxylate + CO2 in the cytosol. 2-succinyl-5-enolpyruvyl-6-hydroxy-3-cyclohexene-1-carboxylic-acid synthase (EC 2.2.1.9), encoded by 1053191.3.19.peg. MetaNetX MNXR57284.
- 2-Succinyl-5-enolpyruvyl-6-hydroxy-3-cyclohexene-1-carboxylate -> 2-Succinyl-6-hydroxy-2,4-cyclohexadiene-1-carboxylate + Pyruvate in the cytosol. 2-succinyl-6-hydroxy-2,4-cyclohexadiene-1-carboxylate synthase (EC 4.2.99.20), encoded by 1053191.3.20.peg. MetaNetX MNXR57288.

Genes: Bacillus_wiedmannii_BAG5X2_1__.RAST.CDS.4656, Bacillus_wiedmannii_BAG5X2_1__.RAST.CDS.1743, 1053191.3.17.peg, Bacillus_wiedmannii_BAG5X2_1__.RAST.CDS.21, 1053191.3.18.peg, 1053191.3.5488.peg, 1053191.3.21.peg, 1053191.3.19.peg, 1053191.3.20.peg, 1053191.3.22.peg, 1053191.3.23.peg